Benzoxazinoid biosynthesis in Corynebacterium ulcerans 0102
Subsystem of Path2Models BMID000000142169, a genome-scale metabolic model of Corynebacterium ulcerans 0102. It holds 1 reaction and 1 gene.
The model assigns no subsystems; reactions are grouped by the KEGG pathway of their KEGG reaction, so a group may be only a fragment of its pathway. Arrows are two-way because the pipeline did not curate directions.

- indole + D-glyceraldehyde 3-phosphate <=> (1S,2R)-1-C-(indol-3-yl)glycerol 3-phosphate(2-) in the intracellular. (1S,2R)-1-C-(indol-3-yl)glycerol 3-phosphate D-glyceraldehyde-3-phosphate-lyase (EC 4.1.2.8, 4.2.1.20), encoded by CULC0102_2329.